juvenile hormone III biosynthesis I in an organism or community that the file does not name
Subsystem of Generated from BioCyc Pathway/Genome Database (bernardnguyen/RetSynth), a genome-scale metabolic model of an organism or community that the file does not name. It holds 4 reactions and 7 genes.

reaction | equation | compartment | EC | gene rule | PMID
RXN-11587 | (2E,6E)-farnesoate + S-adenosyl-L-methionine => methyl (2E,6E)-farnesoate + S-adenosyl-L-homocysteine | CCO-CYTOSOL | 2.1.1.325 | (G-12268) or (G-12267) or (AT3G44860) | -
rxn11534 | methyl (2E,6E)-farnesoate + oxygen + NADPH + H+ => juvenile hormone III + NADP+ + H2O | CCO-CYTOSOL | 1.14.13.202 | (15024118) or () | -
farnesyl diphosphate phosphatase | (2E,6E)-farnesyl diphosphate + H2O => H+ + (2E,6E)-farnesyl phosphate + phosphate | CCO-CYTOSOL | - | (b3057) or (G-44231) or (G-12272) | -
farnesyl monophosphate phosphatase | (2E,6E)-farnesyl phosphate + H2O => (2E,6E)-farnesol + phosphate | CCO-CYTOSOL | 3.1.3.- | G-12272 | -

Genes: 15024118, G-12268, G-12267, AT3G44860, G-12272, b3057, G-44231